(S)-lactate fermentation to propanoate, acetate and hydrogen in an organism or community that the file does not name
Subsystem of B_wexlerae (DriesClose/Validation-PaRMMoSaHN), a genome-scale metabolic model of an organism or community that the file does not name. It holds 14 reactions and 13 genes.

reaction | equation | compartment | EC | gene rule | PMID
ATP:acetate phosphotransferase | ATP + Acetate ⇌ ADP + Acetylphosphate | cytosol | 2.7.2.1 | KMAKEL_00475 | -
acetyl-CoA:phosphate acetyltransferase | Phosphate + Acetyl-CoA ⇌ CoA + Acetylphosphate | cytosol | 2.3.1.8 | KMAKEL_00480 | -
(S)-Lactate:NAD+ oxidoreductase | NAD + L-Lactate ⇌ H+ + Pyruvate + NADH | cytosol | 1.1.1.27 | KMAKEL_20560 | -
Acetyl-CoA:formate C-acetyltransferase | Pyruvate + CoA → Formate + Acetyl-CoA | cytosol | 2.3.1.54 | KMAKEL_19000 | -
(S)-malate hydro-lyase (fumarate-forming) | L-Malate ⇌ H2O + Fumarate | cytosol | 4.2.1.2 | KMAKEL_05965 | -
fumarate reductase | Fumarate + Menaquinol 8 → Succinate + Menaquinone 8 | cytosol | 1.3.5.1 | (KMAKEL_05360 or KMAKEL_16890) and KMAKEL_10790 | -
fumarate reductase complex (i.e. FRD, involved in anaerobic respiration, repressed in aerobic respiration) | Succinate + Ubiquinone-8 → Fumarate + Ubiquinol-8 | cytosol | 1.3.5.1 | KMAKEL_05360 or KMAKEL_16890 | -
fumarate reductase | Fumarate + 2-Demethylmenaquinol 8 → Succinate + 2-Demethylmenaquinone 8 | cytosol | 1.3.5.1 | (KMAKEL_05360 or KMAKEL_16890) and KMAKEL_10790 | -
Succinic dehydrogenase | Succinate + Ubiquinone-6 → Fumarate + Ubiquinol-6 | cytosol | 1.3.5.1 | KMAKEL_05360 or KMAKEL_16890 | -
succinate dehydrogenase (menaquinol 7:0 proton) | Fumarate [cytosol] + mql7 [extracellular space] ⇌ Succinate [cytosol] + Menaquinone 7 [extracellular space] | several | 1.3.5.1 | (KMAKEL_05360 or KMAKEL_16890) and KMAKEL_10790 | -
succinate dehydrogenase (methylmenaquinol 7: 0proton) | Fumarate [cytosol] + methymenaquinol 7 [extracellular space] → Succinate [cytosol] + methylmenaquinone 7 [extracellular space] | several | 1.3.5.1 | (KMAKEL_05360 or KMAKEL_16890) and KMAKEL_10790 | -
3-Mercaptolactate:NAD+ oxidoreductase | NAD + 3-Mercaptolactate ⇌ H+ + NADH + Mercaptopyruvate | cytosol | 1.1.1.27 | KMAKEL_20560 | -
propanoyl-CoA:formate C-propanoyltransferase | CoA + 2-Oxobutyrate → Formate + Propionyl-CoA | cytosol | 2.3.1.54 | KMAKEL_19000 | -
methylmalonyl-CoA carboxy-lyase | H+ + L-methylmalonyl-CoA → CO2 + Propionyl-CoA | cytosol | 4.1.1.9 | (KMAKEL_15480 or KMAKEL_19550 or KMAKEL_19555 or KMAKEL_21545) and KMAKEL_21530 | -

Genes: KMAKEL_19000, KMAKEL_00480, KMAKEL_00475, KMAKEL_20560, KMAKEL_05965, KMAKEL_05360, KMAKEL_16890, KMAKEL_10790, KMAKEL_15480, KMAKEL_19550, KMAKEL_19555, KMAKEL_21545, KMAKEL_21530